One subsystem of AGORA2 Bacillus cereus HuA3 9, a genome-scale metabolic model of Bacillus cereus HuA3 9, version 2.01: 16 reactions and 28 genes.

- L-arabinitol + NADP+ ⇌ L-arabinose + H+ + NADPH in the cytosol. L-arabinitol:NADP oxidoreductase (EC 1.1.1.21), encoded by IGA_RS09505 or IGA_RS20160 or IGA_RS25565. MetaNetX MNXR757.
- L-arabinose ⇌ L-Ribulose in the cytosol. L-arabinose isomerase (EC 5.3.1.4), encoded by IGA_RS14700. MetaNetX MNXR5440.
- 2-Dehydro-3-deoxy-D-gluconate + ATP → 2-Dehydro-3-deoxy-D-gluconate 6-phosphate + ADP + H+ in the cytosol. 2-dehydro-3-deoxygluconokinase (EC 2.7.1.178, 2.7.1.45), encoded by IGA_RS07435.
- D-ribose ⇌ D-ribulose in the cytosol. D ribose aldose ketose isomerase, encoded by IGA_RS05165. MetaNetX MNXR71594.
- phosphate + GDP-L-galactose ⇌ D-galactopyranose 1-phosphate + GDP + H+ in the cytosol. GDP-L-galactose phosphorylase, encoded by WP_016094451.1.
- L-Galactono-1,4-lactone + O2 ⇌ L-ascorbate + Hydrogen peroxide + H+ in the cytosol. L-Galactono-1,4-lactone:oxygen 3-oxidoreductase, encoded by WP_016094590.1 or WP_016095287.1.
- gamma-D-Galactonolactone + H2O ⇌ D-Galactonate + H+ in the cytosol. D-Galactono-1,4-lactone hydroxyacylhydrolase, encoded by WP_002009665.1.
- ATP + D-Galacturonate ⇌ ADP + D-Galacturonate 1-phosphate in the cytosol. ATP:D-galacturonate 1-phosphotransferase, encoded by WP_016095701.1 or IGA_RS14840 or IGA_RS15060 or WP_002015274.1 or IGA_RS06290 or WP_016095727.1.
- D-glucuronate ⇌ D-Fructuronate in the cytosol. glucuronate isomerase (D-glucuronate) (EC 5.3.1.12), encoded by WP_016094482.1. MetaNetX MNXR2849.
- D-Galacturonate ⇌ D-Tagaturonate in the cytosol. glucuronate isomerase (D-galacturonate) (EC 5.3.1.12), encoded by WP_016094482.1. MetaNetX MNXR84894.
- ATP + D-ribulose 5-phosphate(2-) ⇌ ADP + H+ + D-Ribulose 1,5-bisphosphate in the cytosol. ATP:D-ribulose-5-phosphate 1-phosphotransferase (EC 2.7.1.19), encoded by WP_002125725.1. MetaNetX MNXR8268.
- L-Ribulose 5-phosphate ⇌ L-Xylulose 5-phosphate in the cytosol. L-ribulose-5-phosphate 3-epimerase (EC 5.1.3.22, 5.-.-.-), encoded by 1053205.3.3590_38.peg. MetaNetX MNXR5347.
- Uridine 5-diphospho-beta-(4-deoxy-4-formamido-L-arabinose) + Undecaprenyl phosphate ⇌ Undecaprenyl phosphate alpha-L-Ara4FN + UDP in the cytosol. UDP-4-deoxy-4-formamido-L-arabinose:undecaprenyl-phosphate 4-deoxy-4-formamido-L-arabinosyltransferase, encoded by IGA_RS07740.
- Undecaprenyl phosphate + UDP-D-galactose(2-) ⇌ alpha-D-Galactosyl-diphosphoundecaprenol + UMP in the cytosol. UDP galactose:undecaprenyl-phosphate galactose phosphotransferase, encoded by IGA_RS24635.
- H2O + 2 NAD+ + UDPglucose ⇌ 3 H+ + 2 NADH + UDP-D-glucuronate in the cytosol. UDPglucoseNAD+ oxidoreductase (EC 1.1.1.22), encoded by IGA_RS29090 or WP_033707546.1 or IGA_RS24675 or IGA_RS24985 or IGA_RS27865. MetaNetX MNXR70030.
- aldehydo-D-xylose ⇌ D-xylulose in the cytosol. xylose isomerase (EC 5.3.1.5), encoded by IGA_RS26325 or WP_002015845.1. MetaNetX MNXR93714.

Subsystem: Pentose and glucuronate interconversions